One subsystem of Path2Models BMID000000140414, a genome-scale metabolic model of Clostridium cellulolyticum (strain ATCC 35319 / DSM 5812 / JCM 6584 / H10): 13 reactions and 14 genes.
The model assigns no subsystems; reactions are grouped by the KEGG pathway of their KEGG reaction, so a group may be only a fragment of its pathway. Arrows are two-way because the pipeline did not curate directions.

1. ATP:thiamine-diphosphate phosphotransferase, EC 2.7.4.15, 2.7.6.2
   Thiamin triphosphate + ADP <=> ATP + Thiamine diphosphate  (intracellular)
   Genes: Ccel_1538
   KEGG R00616

2. ATP:thiamine diphosphotransferase, EC 2.7.6.2
   H(+) + AMP + Thiamine diphosphate <=> ATP + Thiamine  (intracellular)
   Genes: Ccel_1538
   KEGG R00619

3. Thiamin-triphosphate phosphohydrolase, EC 3.6.1.28
   Thiamin triphosphate + H2O <=> H(+) + Thiamine diphosphate + phosphate  (intracellular)
   Genes: Ccel_1538
   KEGG R00618

4. ATP:thiamin-phosphate phosphotransferase, EC 2.7.4.16
   ATP + thiamine(1+) monophosphate(2-) <=> ADP + Thiamine diphosphate  (intracellular)
   Genes: MetaCyc_GJET_474_MONOMER
   KEGG R00617

5. L-cysteine:[ThiI] sulfurtransferase, EC 2.8.1.7
   L-cysteine zwitterion + [Enzyme]-cysteine <=> L-alanine zwitterion + [Enzyme]-S-sulfanylcysteine  (intracellular)
   Genes: Ccel_1684 or Ccel_1932
   KEGG R07460

6. R07461
   [Enzyme]-S-sulfanylcysteine + C15813 <=> C15814  (intracellular)
   Genes: Ccel_1683
   KEGG R07461

7. ATP:4-methyl-5-(2-hydroxyethyl)-thiazole 2-phosphotransferase, EC 2.7.1.50
   H(+) + ADP + 4-methyl-5-(2-phosphonatooxyethyl)thiazole(2-) <=> ATP + 5-(2-hydroxyethyl)-4-methylthiazole  (intracellular)
   Genes: Ccel_1990 or MetaCyc_GJET_2036_MONOMER
   KEGG R04448

8. ATP:4-amino-2-methyl-5-phosphomethylpyrimidine phosphotransferase, EC 2.7.4.7
   2-Methyl-4-amino-5-hydroxymethylpyrimidine diphosphate + ADP <=> ATP + 4-amino-2-methyl-5-phosphonatomethylpyrimidine(2-)  (intracellular)
   Genes: Ccel_1992 or MetaCyc_GJET_2038_MONOMER
   KEGG R04509

9. ATP:4-amino-5-hydroxymethyl-2-methylpyrimidine 5-phosphotransferase, EC 2.7.1.49
   H(+) + ADP + 4-amino-2-methyl-5-phosphonatomethylpyrimidine(2-) <=> ATP + 4-amino-5-hydroxymethyl-2-methylpyrimidine  (intracellular)
   Genes: Ccel_1992 or MetaCyc_GJET_2038_MONOMER
   KEGG R03471

10. R03472
   4-amino-5-hydroxymethyl-2-methylpyrimidine <=> 5-amino-1-(5-phosphonato-D-ribosyl)imidazol-3-ium  (intracellular)
   Genes: Ccel_1991
   KEGG R03472

11. 2-methyl-4-amino-5-hydroxymethylpyrimidine-diphosphate:4-methyl-5-(2-phosphoethyl)-thiazole 2-methyl-4-aminopyridine-5-methenyltransferase, EC 2.5.1.3
   H(+) + 2-Methyl-4-amino-5-hydroxymethylpyrimidine diphosphate + 4-methyl-5-(2-phosphonatooxyethyl)thiazole(2-) <=> diphosphate(3-) + thiamine(1+) monophosphate(2-)  (intracellular)
   Genes: Ccel_1989 or MetaCyc_GJET_2035_MONOMER
   KEGG R03223

12. 1-Deoxy-D-xylulose-5-phosphate pyruvate-lyase (carboxylating), EC 2.2.1.7
   H(+) + pyruvate + D-glyceraldehyde 3-phosphate <=> CO(2) + 1-deoxy-D-xylulose 5-phosphate(2-)  (intracellular)
   Genes: Ccel_1900 or MetaCyc_GJET_1945_MONOMER
   KEGG R05636

13. 2-(2-carboxy-4-methylthiazol-5-yl)ethyl phosphate isomerase, EC 5.3.99.10
   2-(2-carboxy-4-methylthiazol-5-yl)ethyl phosphate <=> (R,Z)- 2-(2-carboxy-4-methylthiazol-5(2H)-ylidene)ethyl phosphate  (intracellular)
   Genes: MetaCyc_GJET_2035_MONOMER
   KEGG R09977

Genes: Ccel_1538, Ccel_1683, Ccel_1684, Ccel_1932, Ccel_1991, Ccel_1990, MetaCyc_GJET_2036_MONOMER, Ccel_1992, MetaCyc_GJET_2038_MONOMER, Ccel_1989, MetaCyc_GJET_2035_MONOMER, Ccel_1900, MetaCyc_GJET_1945_MONOMER, MetaCyc_GJET_474_MONOMER

Subsystem: Thiamine metabolism